Cardiolipin Biosynthesis CL(13:0/15:0/18:0/i-24:0) (SMP0666647)

Organism: Rattus norvegicus
Category: Metabolite Pathway / Metabolic
Propagated by homology from SMP0225952

Summary
Cardiolipin (CL) is an important component of the inner mitochondrial membrane where it constitutes about 20% of the total lipid composition. It is essential for the optimal function of numerous enzymes that are involved in mitochondrial energy metabolism (Wikipedia). Cardiolipin biosynthesis occurs mainly in the mitochondria, but there also exists an alternative synthesis route for CDP-diacylglycerol that takes place in the endoplasmic reticulum. This second route may supplement this pathway. All membrane-localized enzymes are coloured dark green in the image. First, dihydroxyacetone phosphate (or glycerone phosphate) from glycolysis is used by the cytosolic enzyme glycerol-3-phosphate dehydrogenase [NAD(+)] to synthesize sn-glycerol 3-phosphate. Second, the mitochondrial outer membrane enzyme glycerol-3-phosphate acyltransferase esterifies an acyl-group to the sn-1 position of sn-glycerol 3-phosphate to form 1-acyl-sn-glycerol 3-phosphate (lysophosphatidic acid or LPA). Third, the enzyme 1-acyl-sn-glycerol-3-phosphate acyltransferase converts LPA into phosphatidic acid (PA or 1,2-diacyl-sn-glycerol 3-phosphate) by esterifying an acyl-group to the sn-2 position of the glycerol backbone. PA is then transferred to the inner mitochondrial membrane to continue cardiolipin synthesis. Fourth, magnesium-dependent phosphatidate cytidylyltransferase catalyzes the conversion of PA into CDP-diacylglycerol. Fifth, CDP-diacylglycerol--glycerol-3-phosphate 3-phosphatidyltransferase synthesizes phosphatidylglycerophosphate (PGP). Sixth, phosphatidylglycerophosphatase and protein-tyrosine phosphatase dephosphorylates PGP to form phosphatidylglycerol (PG). Last, cardiolipin synthase catalyzes the synthesis of cardiolipin by transferring a phosphatidyl group from a second CDP-diacylglycerol to PG. It requires a divalent metal cation cofactor.

References
PMID 15057822, PMID 22673903, PMID 15489334, PMID 15632090